525328.13 (emmamglass/bacterialvaginosis_interactions): Propanoate metabolism
Organism: Lactobacillus iners DSM 13335
3 reactions and 6 genes.
The model file names no subsystems; reactions are grouped by the subsystem or pathway that their identifiers have in BiGG, VMH, KEGG or MetaCyc, so a group may be only a fragment of its pathway.
Identifiers like ljo:LJ_0274 are KEGG genes, often of other species, which seem to stand in for this genome's matching genes.

- 2-Hydroxybutyrate + NAD <-> 2-Oxobutyrate + NADH + H+ in the cytosol. 2-Hydroxybutyrate:NAD+ oxidoreductase (EC 1.1.1.27), encoded by ljo:LJ_0274 or lay:LAB52_07655.
- Propionate + ATP <-> Propionyl phosphate + ADP in the cytosol. ATP:propanoate phosphotransferase (EC 2.7.2.1, 2.7.2.15), encoded by ljf:FI9785_1297 or achr:C2U31_11105 or lpw:LpgJCM5343_12670.
- Propionyl-CoA + Phosphate <-> CoA + Propionyl phosphate in the cytosol. PTAALT-RXN (EC 2.3.1.-, 2.3.1.222, 2.3.1.8), encoded by lga:LGAS_1296.

Genes: ljo:LJ_0274, lay:LAB52_07655, ljf:FI9785_1297, achr:C2U31_11105, lpw:LpgJCM5343_12670, lga:LGAS_1296